Achromobacter xylosoxidans GCA_000165835.1 (cristalzucsd/Achromobacter_xylosoxidans): Arginine and proline metabolism
Organism: Achromobacter xylosoxidans
31 reactions and 28 genes.
The model file names no subsystems; reactions are grouped by the subsystem or pathway that their identifiers have in BiGG, VMH, KEGG or MetaCyc, so a group may be only a fragment of its pathway.

- N2-Acetyl-L-ornithine + H2O → Acetate + Ornithine in the cytoplasm. Acetylornithine deacetylase (EC 3.5.1.16, 3.5.1.14), encoded by G_ADP13478__46__1 [ADP13478.1] or G_ADP13929__46__1 [ADP13929.1].
- Carbamoyl phosphate + Ornithine ⇌ L-Citrulline + H+ + Phosphate in the cytoplasm. Ornithine carbamoyltransferase (EC 2.1.3.3), encoded by G_ADP15302__46__1 [ADP15302.1].
- L-Citrulline + L-Aspartate + ATP → H+ + N(omega)-(L-Arginino)succinate + Diphosphate + AMP in the cytoplasm. Argininosuccinate synthase (EC 6.3.4.5), encoded by G_ADP15296__46__1 [ADP15296.1].
- N(omega)-(L-Arginino)succinate ⇌ L-Arginine + Fumarate in the cytoplasm. Argininosuccinate lyase (EC 4.3.2.1), encoded by G_ADP15974__46__1 [ADP15974.1] or G_ADP19047__46__1 [ADP19047.1].
- H+ + L-Arginine → Agmatine + CO2 in the cytoplasm. Arginine decarboxylase (EC 4.1.1.19), encoded by G_ADP18939__46__1 [ADP18939.1].
- H+ + Ornithine → Putrescine + CO2 in the cytoplasm. Ornithine Decarboxylase (EC 4.1.1.17), encoded by G_ADP18939__46__1 [ADP18939.1].
- 2-Oxoglutarate + Putrescine → 4-Aminobutanal + L-Glutamate in the cytoplasm. Putrescine Transaminase (EC 2.6.1.29, 2.6.1.82), encoded by G_ADP15303__46__1 [ADP15303.1].
- 4-Aminobutanal + NAD+ + H2O → 2 H+ + 4-Aminobutanoate + NADH in the cytoplasm. Aminobutyraldehyde dehydrogenase (EC 1.2.1.19, 1.2.1.3, 1.2.1.-), encoded by G_ADP15445__46__1 [ADP15445.1].
- 2-Oxoglutarate + 4-Aminobutanoate → L-Glutamate + Succinic semialdehyde in the cytoplasm. 4-aminobutyrate transaminase (EC 2.6.1.19), encoded by G_ADP17788__46__1 [ADP17788.1].
- 2-Oxoglutarate + N2-Acetyl-L-ornithine ⇌ N-Acetyl-L-glutamate 5-semialdehyde + L-Glutamate in the cytoplasm. Acetylornithine transaminase (EC 2.6.1.11), encoded by G_ADP13440__46__1 [ADP13440.1] or G_ADP15303__46__1 [ADP15303.1].
- N-Acetyl-L-glutamate 5-semialdehyde + Phosphate + NADP+ ⇌ H+ + NADPH + N-Acetyl-L-glutamyl 5-phosphate in the cytoplasm. N-acetyl-g-glutamyl-phosphate reductase (EC 1.2.1.38), encoded by G_ADP14021__46__1 [ADP14021.1] or G_ADP16358__46__1 [ADP16358.1] or G_ADP16358__46__1 [ADP16358.1].
- Acetyl-CoA + L-Glutamate → H+ + N-Acetyl-L-glutamate + CoA in the cytoplasm. N-acetylglutamate synthase (EC 2.3.1.1), encoded by G_ADP15334__46__1 [ADP15334.1] or G_ADP15334__46__1 [ADP15334.1].
- ATP + N-Acetyl-L-glutamate → ADP + N-Acetyl-L-glutamyl 5-phosphate in the cytoplasm. Acetylglutamate kinase (EC 2.7.2.8), encoded by G_ADP19450__46__1 [ADP19450.1].
- ATP + L-Glutamate → ADP + L-Glutamate 5-phosphate in the cytoplasm. Glutamate 5-kinase (EC 2.7.2.11), encoded by G_ADP19348__46__1 [ADP19348.1].
- H+ + NADPH + L-Glutamate 5-phosphate → Phosphate + NADP+ + L-Glutamate 5-semialdehyde in the cytoplasm. Glutamate-5-semialdehyde dehydrogenase (EC 1.2.1.41), encoded by G_ADP18133__46__1 [ADP18133.1].
- L-Glutamate 5-semialdehyde → H+ + 1-Pyrroline-5-carboxylate + H2O in the cytoplasm. L-glutamate 5-semialdehyde dehydratase (spontaneous), spontaneous (no gene).
- NAD+ + 1-Pyrroline-5-carboxylate + 2 H2O → H+ + L-Glutamate + NADH in the cytoplasm. 1-pyrroline-5-carboxylate dehydrogenase (EC 1.5.1.12, 1.2.1.88), encoded by G_ADP17445__46__1 [ADP17445.1].
- 2 H+ + 1-Pyrroline-5-carboxylate + NADPH → NADP+ + L-Proline in the cytoplasm. Pyrroline-5-carboxylate reductase (EC 1.5.1.2), encoded by G_ADP16636__46__1 [ADP16636.1].
- Ubiquinone-8 + L-Proline → H+ + Ubiquinol-8 + 1-Pyrroline-5-carboxylate in the cytoplasm. Proline dehydrogenase (q8), encoded by G_ADP17445__46__1 [ADP17445.1].
- NAD+ + H2O + Succinic semialdehyde → 2 H+ + Succinate + NADH in the cytoplasm. Succinate-semialdehyde dehydrogenase (NAD) (EC 1.2.1.16, 1.2.1.24), encoded by G_ADP17789__46__1 [ADP17789.1].
- NADP+ + H2O + Succinic semialdehyde → 2 H+ + Succinate + NADPH in the cytoplasm. Succinate-semialdehyde dehydrogenase (NADP) (EC 1.2.1.79, 1.2.1.16), encoded by G_ADP17789__46__1 [ADP17789.1].
- H+ + NADH + Succinic semialdehyde ⇌ Gamma-hydroxybutyrate + NAD+ in the cytoplasm. Gamma-hydroxybutyrate dehydrogenase (NADH) (EC 1.1.1.61), encoded by G_ADP16152__46__1 [ADP16152.1].
- S-Adenosylmethioninamine + Putrescine → H+ + 5-Methylthioadenosine + Spermidine in the cytoplasm. Spermidine synthase (EC 2.5.1.16), encoded by G_ADP17715__46__1 [ADP17715.1].
- Acetyl-CoA + Spermidine → H+ + N1-Acetylspermidine + CoA in the cytoplasm. Spermidine acetyltransferase (EC 2.3.1.57), encoded by G_ADP15937__46__1 [ADP15937.1].
- Acetyl-CoA + Spermidine → H+ + N8-Acetylspermidine + CoA in the cytoplasm. Spermidine acetyltransferase (N8) (EC 2.6.1.29, 2.3.1.57), encoded by G_ADP15937__46__1 [ADP15937.1].
- 2-Oxoglutarate + N2-Succinyl-L-ornithine → N2-Succinyl-L-glutamate 5-semialdehyde + L-Glutamate in the cytoplasm. Succinylornithine transaminase (EC 2.6.1.81), encoded by G_ADP13440__46__1 [ADP13440.1].
- N2-Succinyl-L-glutamate 5-semialdehyde + NAD+ + H2O → 2 H+ + N2-Succinyl-L-glutamate + NADH in the cytoplasm. Succinylglutamic semialdehyde dehydrogenase (EC 1.2.1.71), encoded by G_ADP13663__46__1 [ADP13663.1].
- 2 ATP + L-Glutamine + Bicarbonate + H2O → 2 H+ + 2 ADP + Phosphate + L-Glutamate + Carbamoyl phosphate in the cytoplasm. Carbamoyl-phosphate synthase (glutamine-hydrolysing) (EC 6.3.5.5), encoded by G_ADP18299__46__1 [ADP18299.1] and G_ADP18300__46__1 [ADP18300.1].
- H+ + L-Arginine → Agmatine + CO2 in the periplasm. Arginine decarboxylase (EC 4.1.1.19), encoded by G_ADP18939__46__1 [ADP18939.1].
- L-Prolinylglycine + H2O → Glycine + L-Proline in the cytoplasm. Aminopeptidase (pro-gly), encoded by G_ADP15238__46__1 [ADP15238.1] or G_ADP14907__46__1 [ADP14907.1].
- 1,5-Diaminopentane + S-Adenosylmethioninamine → H+ + 5-Methylthioadenosine + N-3-aminopropyl-1,5-diaminopentane in the cytoplasm. Aminopropylcadaverine synthase (EC 2.5.1.16), encoded by G_ADP17715__46__1 [ADP17715.1].